Pentose and glucuronate interconversions in Prevotella intermedia (metagenomic species pangenome msp_1028c)
Subsystem of Gut microbiome atlas model msp_1028c, a genome-scale metabolic model of Prevotella intermedia (metagenomic species pangenome msp_1028c). It holds 4 reactions.
The model file names no subsystems; reactions are grouped by the subsystem or pathway that their identifiers have in BiGG, VMH, KEGG or MetaCyc, so a group may be only a fragment of its pathway.

reaction | equation | compartment | EC | gene rule | PMID
UDPglucose:NAD+ oxidoreductase | H2O + 2 NAD + UDP-glucose => 2 NADH + 3 H+ + UDPglucuronate | cytosol | 1.1.1.22 | - | -
D-xylose:NADP+ 1-oxidoreductase | NADP + Xylose <=> NADPH + H+ + D-Xylonolactone | cytosol | 1.1.1.179 | - | -
Ribitol:NAD+ 2-oxidoreductase | NADH + H+ + D-Ribulose => NAD + Ribitol | cytosol | 1.1.1.56 | - | -
D-mannonate hydro-lyase | D-Mannonate => H2O + 2-keto-3-deoxygluconate | cytosol | 4.2.1.8 | - | -